A KEGG organism pathway
Organism: Allochromatium tepidum (Prokaryotes > Bacteria > other Gammaproteobacteria > Allochromatium)
Derived from the reference map by orthology, which does not show that the pathway is active here.

## Reaction sequence 1
1. Sulfate => Adenylyl sulfate. ATP + Sulfate <=> Diphosphate + Adenylyl sulfate (R00529, EC 2.7.7.4). Catalysed by sulfate adenylyltransferase: sat (Atep_15360).
2. Adenylyl sulfate => Sulfite. AMP + Sulfite + FAD <=> Adenylyl sulfate + FADH2 (R08553, EC 1.8.99.2). Catalysed by adenylylsulfate reductase, subunit A: Atep_15390; adenylylsulfate reductase, subunit B: Atep_15380.
3. Sulfite => Protein-trisulfide. Protein-trisulfide + NAD+ + 3 H2O <=> Protein dithiol + Sulfite + NADH + H+ (R00861, EC 1.8.1.22). Catalysed by dissimilatory sulfite reductase alpha subunit: dsrA-2 (Atep_14700); dissimilatory sulfite reductase beta subunit: dsrB-1 (Atep_14710); dissimilatory sulfite reductase flavoprotein subunit: Atep_14780.
4. Protein-trisulfide => Hydrogen sulfide. Hydrogen sulfide + Protein dithiol + 2 p-Benzoquinone <=> Protein-trisulfide + 2 Hydroquinone (R13227, EC 1.8.5.10). Catalysed by [DsrC]-trisulfide reductase subunit M: Atep_14760; [DsrC]-trisulfide reductase subunit K: Atep_14770; [DsrC]-trisulfide reductase subunit J: Atep_14790; [DsrC]-trisulfide reductase subunit O: Atep_14800; [DsrC]-trisulfide reductase subunit P: Atep_14810.

## Further reactions
* Adenylyl sulfate => 3'-Phosphoadenylyl sulfate. ATP + Adenylyl sulfate <=> ADP + 3'-Phosphoadenylyl sulfate (R00509, EC 2.7.1.25). Catalysed by adenylylsulfate kinase: cysC (Atep_15500).
* Thiosulfate => Sulfate. Thiosulfate + 5 H2O + 8 Ferricytochrome c <=> 2 Sulfate + 8 Ferrocytochrome c + 10 H+ (R10151). Catalysed by sulfur-oxidizing protein SoxY: soxY (Atep_20550); sulfur-oxidizing protein SoxZ: soxZ (Atep_20560).
* Hydrogen sulfide => Sulfur. Hydrogen sulfide + 2 Ferricytochrome c <=> Sulfur + 2 Ferrocytochrome c + 2 H+ (R09499, EC 1.8.2.3). Catalysed by sulfide dehydrogenase [flavocytochrome c] flavoprotein chain: fccB-2 (Atep_23030); cytochrome subunit of sulfide dehydrogenase: Atep_23020.

Name of this pathway: Sulfur cycle - Allochromatium tepidum
KEGG pathway atep01320
Class: Pathway map

Sulfur is one of the six most common chemical elements CHNOPS that constitute living organisms. This map shows a biogeochemical cycle of sulfur compounds and how different microorganisms are responsible for chemical transformations under different environments including atmospheric, hydrospheric and lithospheric environments. Details of chemical reactions and responsible enzymes are shown in map00920 for Sulfur metabolism. Here chemical transformations are represented by KEGG modules, including sulfur reduction from elemental sulfur to hydrogen sulfide by sulfur-reducing bacteria and archaea, sulfide oxidation from hydrogen sulfide to elemental sulfur by sulfur-oxidizing phototrophs, sulfur oxidataion from thiosulfate to sulfate by sulfur-oxidizing chemotrophs, dissimilatory sulfate reduction by sulfate-reducing bacteria and archaea, and assimilatory sulfate reduction by both prokaryotes and eukaryotes excluding animals.

## Modules complete in this genome
* Dissimilatory sulfate reduction, sulfate => H2S (M00596)
* Sulfide oxidation, sulfide => sulfur (M00985)
